One subsystem of GCA_001729785.1 (dienerlab/2026_strain_course), a genome-scale metabolic model of an organism or community that the file does not name: 27 reactions and 16 genes.

reaction | equation | compartment | EC | gene rule | PMID
(S)-Malate:oxygen oxidoreductase | O2 + L-Malate => H2O2 + Oxaloacetate | cytosol | 1.1.5.4 | CP017183_1_2917 | -
acetyl-CoA:oxaloacetate C-acetyltransferase (thioester-hydrolysing) | H2O + Acetyl-CoA + Oxaloacetate => H+ + CoA + Citrate | cytosol | 2.3.3.3, 2.3.3.16, 2.3.3.1 | CP017183_1_1233 | -
citrate hydroxymutase | Citrate <=> Isocitrate | cytosol | 4.2.1.3 | CP017183_1_2385 or CP017183_1_733 | -
Isocitrate:NADP+ oxidoreductase (decarboxylating) | NADP + Isocitrate => CO2 + NADPH + 2-Oxoglutarate | cytosol | 1.1.1.42 | CP017183_1_1629 | -
Isocitrate:NADP+ oxidoreductase (decarboxylating) | NADP + Isocitrate <=> H+ + NADPH + Oxalosuccinate | cytosol | 1.1.1.42 | CP017183_1_1629 | -
oxalosuccinate carboxy-lyase (2-oxoglutarate-forming) | H+ + Oxalosuccinate => CO2 + 2-Oxoglutarate | cytosol | 1.1.1.42 | CP017183_1_1629 | -
Isocitrate:NADP+ oxidoreductase | NADP + D-threo-Isocitric acid <=> H+ + NADPH + Oxalosuccinate | cytosol | 1.1.1.42 | CP017183_1_1629 | -
Isocitrate:NADP+ oxidoreductase | NADP + D-erythro-Isocitric acid <=> H+ + NADPH + Oxalosuccinate | cytosol | 1.1.1.42 | CP017183_1_1629 | -
isocitrate hydro-lyase (cis-aconitate-forming) | Isocitrate <=> H2O + cis-Aconitate | cytosol | 4.2.1.3 | CP017183_1_2385 or CP017183_1_733 | -
citrate hydro-lyase (cis-aconitate-forming) | Citrate <=> H2O + cis-Aconitate | cytosol | 4.2.1.3 | CP017183_1_2385 or CP017183_1_733 | -
isocitrate hydro-lyase (cis-aconitate-forming) | D-threo-Isocitric acid <=> H2O + cis-Aconitate | cytosol | 4.2.1.3 | CP017183_1_2385 or CP017183_1_733 | -
isocitrate hydro-lyase (cis-aconitate-forming) | D-erythro-Isocitric acid <=> H2O + cis-Aconitate | cytosol | 4.2.1.3 | CP017183_1_2385 or CP017183_1_733 | -
citrate hydroxymutase | Citrate <=> D-threo-Isocitric acid | cytosol | 4.2.1.3 | CP017183_1_2385 or CP017183_1_733 | -
Isocitrate:NADP+ oxidoreductase (decarboxylating) | NADP + D-threo-Isocitric acid => CO2 + NADPH + 2-Oxoglutarate | cytosol | 1.1.1.42 | CP017183_1_1629 | -
citrate hydroxymutase | Citrate <=> D-erythro-Isocitric acid | cytosol | 4.2.1.3 | CP017183_1_2385 or CP017183_1_733 | -
Isocitrate:NADP+ oxidoreductase (decarboxylating) | NADP + D-erythro-Isocitric acid => CO2 + NADPH + 2-Oxoglutarate | cytosol | 1.1.1.42 | CP017183_1_1629 | -
(S)-malate hydro-lyase (fumarate-forming) | L-Malate <=> H2O + Fumarate | cytosol | 4.2.1.2 | CP017183_1_1931 or CP017183_1_1932 or CP017183_1_2730 or CP017183_1_3565 or CP017183_1_362 | -
fumarate reductase | Fumarate + Menaquinol 8 => Succinate + Menaquinone 8 | cytosol | 1.3.5.1 | (CP017183_1_1236 or CP017183_1_3208 or CP017183_1_382 or CP017183_1_383) and CP017183_1_380 and CP017183_1_381 | -
fumarate reductase complex (i.e. FRD, involved in anaerobic respiration, repressed in aerobic respiration) | Succinate + Ubiquinone-8 => Fumarate + Ubiquinol-8 | cytosol | 1.3.5.1 | (CP017183_1_1236 or CP017183_1_3208 or CP017183_1_382 or CP017183_1_383) and CP017183_1_380 and CP017183_1_381 | -
fumarate reductase | Fumarate + 2-Demethylmenaquinol 8 => Succinate + 2-Demethylmenaquinone 8 | cytosol | 1.3.5.1 | (CP017183_1_1236 or CP017183_1_3208 or CP017183_1_382 or CP017183_1_383) and CP017183_1_380 and CP017183_1_381 | -
Succinic dehydrogenase | Succinate + Ubiquinone-6 => Fumarate + Ubiquinol-6 | cytosol | 1.3.5.1 | (CP017183_1_1236 or CP017183_1_3208 or CP017183_1_382 or CP017183_1_383) and CP017183_1_380 and CP017183_1_381 | -
fumarate reductase | Fumarate + Menaquinol6 => Succinate + Menaquinone6 | cytosol | 1.3.5.1 | (CP017183_1_1236 or CP017183_1_3208 or CP017183_1_382 or CP017183_1_383) and CP017183_1_380 and CP017183_1_381 | -
succinate dehydrogenase (menaquinol 7:0 proton) | Fumarate [cytosol] + mql7 [extracellular space] <=> Succinate [cytosol] + Menaquinone 7 [extracellular space] | several | 1.3.5.1 | (CP017183_1_1236 or CP017183_1_3208 or CP017183_1_382 or CP017183_1_383) and CP017183_1_380 and CP017183_1_381 | -
MDH4 | L-Malate + Menaquinone6 => Oxaloacetate + Menaquinol6 | cytosol | 1.1.5.4 | CP017183_1_2917 | -
succinate dehydrogenase (methylmenaquinol 7: 0proton) | Fumarate [cytosol] + methymenaquinol 7 [extracellular space] => Succinate [cytosol] + methylmenaquinone 7 [extracellular space] | several | 1.3.5.1 | (CP017183_1_1236 or CP017183_1_3208 or CP017183_1_382 or CP017183_1_383) and CP017183_1_380 and CP017183_1_381 | -
Malate dehydrogenase (menaquinone 8 as acceptor) | L-Malate + Menaquinone 8 => Oxaloacetate + Menaquinol 8 | cytosol | 1.1.5.4 | CP017183_1_2917 | -
FAD-dependent malate dehydrogenase | L-Malate + Ubiquinone-8 => Oxaloacetate + Ubiquinol-8 | cytosol | 1.1.5.4 | CP017183_1_2917 | -

Subsystem: TCA cycle VII (acetate-producers)